Pyruvate metabolism in Salmonella enterica subsp enterica serovar Typhimurium str STm8
Subsystem of AGORA2 Salmonella enterica subsp enterica serovar Typhimurium str STm8, a genome-scale metabolic model of Salmonella enterica subsp enterica serovar Typhimurium str STm8, version 2.01. It holds 34 reactions and 67 genes.

1. S-(2-Hydroxyacyl)glutathione hydrolase (2HAGH)
   H2O + S-(2-Hydroxyacyl)glutathione <=> 2-Hydroxy carboxylate + Reduced glutathione  (cytosol)
   Genes: WP_000286122.1

2. Lactoylglutathione Lyase (LGTHL), EC 4.4.1.5
   Reduced glutathione + methylglyoxal => (R)-S-lactoylglutathionate(1-)  (cytosol)
   Genes: B576_RS50750 or WP_001237787.1

3. Hydroxyacylglutathione Hydrolase (GLYOX), EC 3.1.2.6
   H2O + (R)-S-lactoylglutathionate(1-) => Reduced glutathione + H+ + D-lactate  (cytosol)
   Genes: (B576_RS46565 or WP_001052775.1) or WP_000286122.1

4. D-Lactate dehydrogenase irreversible (D_LACD), EC 1.1.2.4, 1.1.2.5
   2 Ferricytochrome c + D-lactate => 2 Ferrocytochrome C + 2 H+ + Pyruvate  (cytosol)
   Genes: WP_000095232.1 or B576_RS43750 or B576_RS29120

5. 2-aceto-2-hydroxybutanoate synthase (ACHBS), EC 2.2.1.6
   2-Oxobutanoate + H+ + Pyruvate => (S)-2-Aceto-2-hydroxybutanoate + CO2  (cytosol)
   Genes: WP_000168439.1

6. acetylenedicarboxylate carboxy-lyase (pyruvate-forming) (ACTLDCCL)
   Acetylenedicarboxylate + H2O + H+ <=> CO2 + Pyruvate  (cytosol)
   Genes: WP_001173255.1

7. D-Lactate Dehydrogenase (LDH_D), EC 1.1.1.28
   D-lactate + NAD+ <=> H+ + NADH + Pyruvate  (cytosol)
   Genes: (WP_000095232.1 or B576_RS43750 or B576_RS29120) or (B576_RS43750 or B576_RS29120 or WP_000095232.1)

8. pyruvate formate lyase (PFL), EC 2.3.1.54
   CoA + Pyruvate => Acetyl-CoA + Formate  (cytosol)
   Genes: (B576_RS42265 or B576_RS30505 or B576_RS32775 or B576_RS45270) or (B576_RS45275 or B576_RS42260 or B576_RS30495)

9. acetaldehyde dehydrogenase (acetylating) (ACALD), EC 1.2.1.10
   Acetaldehyde + CoA + NAD+ <=> Acetyl-CoA + H+ + NADH  (cytosol)
   Genes: B576_RS49070 or B576_RS29620

10. Acetyl-CoA:carbon-dioxide ligase (ADP-forming) (ACCOACL), EC 6.4.1.2
   Acetyl-CoA + Carboxybiotin-carboxyl-carrier protein => Holocarboxylase (biotin covalent bound to Lys residue of apoC) + Malonyl-CoA  (cytosol)
   Genes: B576_RS45910 and B576_RS33930

11. Pyruvate-flavodoxin oxidoreductase (EC 1.2.7.-) (POR4), EC 1.2.7.1
   Acetyl-CoA + CO2 + Reduced ferredoxin <=> CoA + Oxidized ferredoxin + H+ + Pyruvate  (cytosol)
   Genes: B576_RS29135

12. pyruvate oxidase (POX), EC 1.2.2.2
   H2O + Pyruvate + Ubiquinone-8 => Acetate + CO2 + Ubiquinol-8  (cytosol)
   Genes: B576_RS41990

13. acetate kinase (ACKr), EC 2.7.2.1
   Acetate + ATP <=> Acetyl phosphate + ADP  (cytosol)
   Genes: (WP_000095689.1 or B576_RS46060 or B576_RS32780) or (B576_RS32780 or WP_000120647.1 or WP_001001853.1)

14. acylphosphatase (2) (ACYP_2), EC 3.6.1.7
   Acetyl phosphate + H2O => Acetate + H+ + phosphate  (cytosol)
   Genes: B576_RS31405

15. Pyrophosphate:acetate phosphotransferase (PPIACPT)
   Acetate + Diphosphate => Acetyl phosphate + phosphate  (cytosol)
   Genes: WP_000428751.1 or B576_RS47765 or WP_000855337.1 or B576_RS35830

16. phosphotransacetylase (PTAr), EC 2.3.1.8
   Acetyl-CoA + phosphate <=> Acetyl phosphate + CoA  (cytosol)
   Genes: B576_RS46055 or WP_000086692.1

17. pyruvate decarboxylase (PYRDC), EC 4.1.1.1
   H+ + Pyruvate => Acetaldehyde + CO2  (cytosol)
   Genes: B576_RS45705 or B576_RS45705

18. pyruvate oxidase (PYROX), EC 1.2.3.3
   H+ + O2 + phosphate + Pyruvate => Acetyl phosphate + CO2 + Hydrogen peroxide  (cytosol)
   Genes: WP_000815313.1

19. D-lactate dehydrogenase (LDH_D2), EC 1.1.2.4
   D-lactate + Ubiquinone-8 => Pyruvate + Ubiquinol-8  (cytosol)
   Genes: B576_RS29120 or B576_RS43750 or WP_000095232.1

20. L-Citramalyl-CoA hydro-lyase (3SCITMCOAHL)
   (3S)-citramalyl-CoA(5-) <=> H2O + itaconyl-CoA(5-)  (cytosol)
   Genes: B576_RS37210

21. aldehyde dehydrogenase (aminoacetaldehyde, nad[c]) (AACGLYDH), EC 1.2.1.3
   Aminoacetaldehyde + H2O + NAD+ <=> Glycine + 2 H+ + NADH  (cytosol)
   Genes: WP_000153505.1 or WP_001097680.1 or WP_000183985.1 or B576_RS32220

22. (R)-Acetoin racemase (ACTNR)
   (R)-Acetoin <=> (S)-Acetoin  (cytosol)
   Genes: B576_RS45105 or B576_RS38865 or WP_000600616.1 or WP_000816284.1

23. 2-Oxogluterate synthase (AKGS), EC 1.2.4.2, 1.8.1.4, 2.3.1.61
   CO2 + NADH + Succinyl-CoA => 2-Oxoglutarate + CoA + NAD+  (cytosol)
   Genes: B576_RS48755 or B576_RS48760 or WP_000972957.1

24. alcohol dehydrogenase (glycerol) (ALCD19), EC 1.1.1.1
   D-Glyceraldehyde + H+ + NADH <=> Glycerol + NAD+  (cytosol)
   Genes: B576_RS29620 or WP_001058724.1 or B576_RS28740 or B576_RS35925 or WP_000864924.1 or WP_000152563.1

25. 2-Hydroxyethylenedicarboxylate hydro-lyase (HEDCHL)
   enol-Oxaloacetate <=> Acetylenedicarboxylate + H2O  (cytosol)
   Genes: WP_001173255.1

26. Lactaldehyde Dehydrogenase (LCADi), EC 1.2.1.22
   H2O + (S)-lactaldehyde + NAD+ => 2 H+ + L-lactate + NADH  (cytosol)
   Genes: B576_RS37930 or B576_RS44925

27. S lactate acetaldehyde lyase formate forming (LACL)
   L-lactate => Acetaldehyde + Formate  (cytosol)
   Genes: B576_RS36325

28. L-Lactate dehydrogenase, irreversible (L_LACD)
   2 Ferricytochrome c + L-lactate => 2 Ferrocytochrome C + 2 H+ + Pyruvate  (cytosol)
   Genes: B576_RS37860

29. L-Lactate dehydrogenase (ubiquinone) (L_LACD2), EC 1.1.2.3
   L-lactate + Ubiquinone-8 => Pyruvate + Ubiquinol-8  (cytosol)
   Genes: B576_RS37860

30. L-Lactate dehydrogenase (menaquinone) (L_LACD3), EC 1.1.2.3
   L-lactate + Menaquinone 8 => Menaquinol 8 + Pyruvate  (cytosol)
   Genes: B576_RS37860

31. Lactaldehyde reductase (glycolaldehyde) (LCAR2)
   glycolaldehyde + H+ + NADH <=> 1,2-Ethanediol + NAD+  (cytosol)
   Genes: B576_RS41170 or WP_000009249.1 or WP_000013565.1

32. Malic Enzyme (NADP) (ME2), EC 1.1.1.40
   L-malate + NADP+ => CO2 + NADPH + Pyruvate  (cytosol)
   Genes: B576_RS44115 or WP_000344297.1

33. Methylglyoxal Synthase (MGSA), EC 4.2.3.3
   Dihydroxyacetone phosphate => methylglyoxal + phosphate  (cytosol)
   Genes: WP_000424187.1 or B576_RS31440

34. phosphoenolpyruvate carboxylase (PPC), EC 4.1.1.31
   CO2 + H2O + Phosphoenolpyruvate => H+ + Oxaloacetate + phosphate  (cytosol)
   Genes: WP_001005548.1 or B576_RS45295

Genes: WP_000286122.1, B576_RS37210, WP_000153505.1, WP_001097680.1, WP_000183985.1, B576_RS32220, B576_RS49070, B576_RS29620, B576_RS45910, B576_RS33930, WP_000168439.1, WP_000095689.1, B576_RS46060, B576_RS32780, WP_000120647.1, WP_001001853.1, WP_001173255.1, B576_RS45105, B576_RS38865, WP_000600616.1, WP_000816284.1, B576_RS31405, B576_RS48755, B576_RS48760, WP_000972957.1, WP_001058724.1, B576_RS28740, B576_RS35925, WP_000864924.1, WP_000152563.1, WP_000095232.1, B576_RS43750, B576_RS29120, B576_RS46565, WP_001052775.1, B576_RS36325, B576_RS37930, B576_RS44925, B576_RS41170, WP_000009249.1, WP_000013565.1, B576_RS50750, WP_001237787.1, B576_RS37860, B576_RS44115, WP_000344297.1, WP_000424187.1, B576_RS31440, B576_RS42265, B576_RS30505, B576_RS32775, B576_RS45270, B576_RS45275, B576_RS42260, B576_RS30495, B576_RS29135, B576_RS41990, WP_001005548.1, B576_RS45295, WP_000428751.1, B576_RS47765, WP_000855337.1, B576_RS35830, B576_RS46055, WP_000086692.1, B576_RS45705, WP_000815313.1